One subsystem of blankName (saracardoso/Metabolic_Models), a genome-scale metabolic model of Homo sapiens: 455 reactions and 65 genes (part 2 of 3).

162. Fatty Acid Beta Oxidation (C16->C16Oh), Mitochondrial
   FAD + H2O + palmitoyl-CoA → FADH2 + 3-Hydroxyhexadecanoyl Coenzyme A  (mitochondria)
   Genes: ACADVL and HADHA
   Evidence: PMID 9510849, 10657369

163. Transport of 3-Hydroxyhexadecanoylcoa from Mitochondria into the Cytosol
   3-Hydroxyhexadecanoyl Coenzyme A [mitochondria] ⇌ 3-Hydroxyhexadecanoyl Coenzyme A [cytosol]
   Genes: DBI
   Evidence: PMID 20511713, 11859412, 16908521, 8001684

164. Fatty Acid Beta Oxidation (C18->C18Oh), Mitochondrial
   FAD + H2O + stearoyl-CoA → FADH2 + (S)-3-Hydroxyoctadecanoyl Coenzyme A  (mitochondria)
   Genes: ACADVL and HADHA
   Evidence: PMID 11751554

165. Transport of (S)-3-Hydroxyoctadecanoyl Coenzyme A from Mitochondria into the Cytosol
   (S)-3-Hydroxyoctadecanoyl Coenzyme A [mitochondria] ⇌ (S)-3-Hydroxyoctadecanoyl Coenzyme A [cytosol]
   Genes: DBI
   Evidence: PMID 20511713, 11859412, 16908521, 8001684

166. Beta Oxidation of Fatty Acid, EC 4.2.1.74
   CoA + dihomo-gamma-linolenoyl-CoA + FAD + H2O + NAD+ → acetyl-CoA + FADH2 + gamma-linolenoyl-CoA + H+ + NADH  (mitochondria)
   Genes: ACADM or ACADS

167. Beta Oxidation of Fatty Acid, EC 4.2.1.74
   5 CoA + gamma-linolenoyl-CoA + 5 H2O + 5 NAD+ + 2 O2 → 5 acetyl-CoA + 5 H+ + 2 H2O2 + 5 NADH + octanoyl-CoA  (mitochondria)
   Genes: ACADM or ACADS

168. Fatty Acid Beta Oxidation (C18:3->C16:3), Mitochondrial
   CoA + FAD + gamma-linolenoyl-CoA + H2O + NAD+ → acetyl-CoA + FADH2 + H+ + NADH + 4,7,10-Hexadecatrienoyl Coenzyme A  (mitochondria)
   Genes: ACADVL and HADHA and HADHB
   Evidence: PMID 20195903, 20490924, 17143551

169. Fatty Acid Beta Oxidation (C16:3->C16:4), Mitochondrial
   FAD + 4,7,10-Hexadecatrienoyl Coenzyme A → FADH2 + 2,4,7,10-Hexadecatetraenoyl Coenzyme A  (mitochondria)
   Genes: ACADVL
   Evidence: PMID 17374501

170. Fatty Acid Beta Oxidation (C16:4->C16:3), Mitochondrial
   H+ + NADPH + 2,4,7,10-Hexadecatetraenoyl Coenzyme A → NADP+ + 3,7,10-Hexadecatrienoyl Coenzyme A  (mitochondria)
   Genes: DECR1
   Evidence: PMID 7818482

171. Isomerization (C16:3), Mitochondrial
   3,7,10-Hexadecatrienoyl Coenzyme A → 2,7,10-Hexadecatrienoyl Coenzyme A  (mitochondria)
   Genes: ECI1
   Evidence: PMID 15351645

172. Fatty Acid Beta Oxidation (C16:3->C14:2), Mitochondrial
   CoA + H2O + NAD+ + 2,7,10-Hexadecatrienoyl Coenzyme A → acetyl-CoA + H+ + NADH + 5,8-Tetradecadienoyl Coenzyme A  (mitochondria)
   Genes: HADHA and HADHB
   Evidence: PMID 20195903, 20490924, 17143551

173. Fatty Acid Beta Oxidation (C14:2->C12:2), Mitochondrial
   CoA + FAD + H2O + NAD+ + 5,8-Tetradecadienoyl Coenzyme A → acetyl-CoA + FADH2 + H+ + NADH + 3,6-Dodecadienoyl Coenzyme A  (mitochondria)
   Genes: ACADVL and HADHA and HADHB
   Evidence: PMID 20195903, 20490924, 17143551

174. Isomerization (C12:2), Mitochondrial
   3,6-Dodecadienoyl Coenzyme A → 2,6-Dodecadienoyl Coenzyme A  (mitochondria)
   Genes: ECI1
   Evidence: PMID 15351645

175. Fatty Acid Beta Oxidation (C12:2->C10:1), Mitochondrial
   CoA + H2O + NAD+ + 2,6-Dodecadienoyl Coenzyme A → 4-cis-decenoyl-CoA + acetyl-CoA + H+ + NADH  (mitochondria)
   Genes: ECHS1 and HADH and ACAA2
   Evidence: PMID 20195903, 20490924, 17143551

176. Acyl Coenzyme A Oxidase, EC 1.3.3.6
   4-cis-decenoyl-CoA + O2 → 2-trans-4-cis-decadienoyl-CoA + H2O2  (mitochondria)
   Genes: ACOX1
   Evidence: PMID 11356164, 7775433

177. Reduction (C10:2->C10:1), Mitochondrial
   2-trans-4-cis-decadienoyl-CoA + H+ + NADPH → NADP+ + trans-3-decenoyl-CoA  (mitochondria)
   Genes: DECR1
   Evidence: PMID 7818482

178. Beta Oxidation Fatty Acid, EC 4.2.1.74
   (8Z,11Z,14Z,17Z)-eicosatetraenoyl-CoA + CoA + FAD + H2O + NAD+ → (6Z,9Z,12Z,15Z)-octadecatetraenoyl-CoA + acetyl-CoA + FADH2 + H+ + NADH  (mitochondria)
   Genes: ACADM or ACADS

179. Beta Oxidation of Fatty Acid, EC 4.2.1.74
   (6Z,9Z,12Z,15Z)-octadecatetraenoyl-CoA + 5 CoA + FAD + 5 H2O + 5 NAD+ → 5 acetyl-CoA + FADH2 + 5 H+ + 5 NADH + octanoyl-CoA  (mitochondria)
   Genes: ACADM or ACADS

180. Fatty Acid Beta Oxidation (C18:4->C16:4), Mitochondrial
   (6Z,9Z,12Z,15Z)-octadecatetraenoyl-CoA + CoA + FAD + H2O + NAD+ → acetyl-CoA + FADH2 + H+ + NADH + 4,7,10,13-Hexadecatetraenoyl Coenzyme A  (mitochondria)
   Genes: ACADVL and HADHA and HADHB
   Evidence: PMID 20195903, 20490924, 17143551

181. Fatty Acid Beta Oxidation (C16:4->C16:5), Mitochondrial
   FAD + 4,7,10,13-Hexadecatetraenoyl Coenzyme A → FADH2 + 2,4,7,10,13-Hexadecapentaenoyl Coenzyme A  (mitochondria)
   Genes: ACADVL
   Evidence: PMID 17374501

182. Fatty Acid Beta Oxidation (C16:5->C16:4), Mitochondrial
   H+ + NADPH + 2,4,7,10,13-Hexadecapentaenoyl Coenzyme A → NADP+ + 3,7,10,13-Hexadecatetraenoyl Coenzyme A  (mitochondria)
   Genes: DECR1
   Evidence: PMID 7818482

183. Isomerization (C16:4), Mitochondrial
   3,7,10,13-Hexadecatetraenoyl Coenzyme A → 2,7,10,13-Hexadecatetraenoyl Coenzyme A  (mitochondria)
   Genes: ECI1
   Evidence: PMID 15351645

184. Fatty Acid Beta Oxidation (C16:4->C14:3), Mitochondrial
   CoA + H2O + NAD+ + 2,7,10,13-Hexadecatetraenoyl Coenzyme A → acetyl-CoA + H+ + NADH + 5,8,11-Tetradecatrienoyl Coenzyme A  (mitochondria)
   Genes: HADHA and HADHB
   Evidence: PMID 20195903, 20490924, 17143551

185. Beta Oxidation of Long Chain Fatty Acid, EC 4.2.1.74
   (7Z,10Z,13Z,16Z)-docosatetraenoyl-CoA + CoA + FAD + H2O + NAD+ → acetyl-CoA + arachidonyl-CoA + FADH2 + H+ + NADH  (mitochondria)
   Genes: ACADM or ACADS

186. Beta Oxidation of Long Chain Fatty Acid, EC 1.3.99.3
   arachidonyl-CoA + 9 CoA + 5 FAD + 9 H2O + 9 NAD+ → 10 acetyl-CoA + 5 FADH2 + 9 H+ + 9 NADH  (mitochondria)
   Genes: ACADM or ACADS
   Evidence: PMID 2565344, 3035565

187. Beta Oxidation of Long Chain Fatty Acid, EC 4.2.1.74
   (4Z,7Z,10Z,13Z,16Z)-docosapentaenoyl-CoA + CoA + H2O + NAD+ + O2 → (5Z,8Z,11Z,14Z,17Z)-eicosapentaenoyl-CoA + acetyl-CoA + H+ + H2O2 + NADH  (mitochondria)
   Genes: ACADM or ACADS

188. Beta Oxidation of Fatty Acid, EC 4.2.1.74
   (5Z,8Z,11Z,14Z,17Z)-eicosapentaenoyl-CoA + CoA + H2O + NAD+ → (6Z,9Z,12Z,15Z)-octadecatetraenoyl-CoA + acetyl-CoA + H+ + NADH  (mitochondria)
   Genes: ACADM or ACADS

189. Beta Oxidation of Long Chain Fatty Acid, EC 4.2.1.74
   (4Z,7Z,10Z,13Z,16Z,19Z)-docosahexaenoyl-CoA + CoA + H2O + NAD+ → (5Z,8Z,11Z,14Z,17Z)-eicosapentaenoyl-CoA + acetyl-CoA + H+ + NADH  (mitochondria)
   Genes: ACADM or ACADS
   Evidence: PMID 2565344, 3035565

190. Beta Oxidation of Long Chain Fatty Acid, EC 4.2.1.74
   (15Z)-tetracosenoyl-CoA + 3 CoA + 3 H2O + 3 NAD+ + 3 O2 → 3 acetyl-CoA + 3 H+ + 3 H2O2 + 3 NADH + oleoyl-CoA  (peroxisome)
   Genes: (ACAA1 and HSD17B4 and ACOX1) or (ACAA1 and EHHADH and ACOX1)

191. Acetyl Coenzyme A C-Acyltransferase, EC 2.3.1.16
   3-oxo-all-cis-6,9,12,15,18-tetracosapentaenoyl-CoA + CoA + 2 H+ ⇌ acetyl-CoA + (7Z,10Z,13Z,16Z)-docosatetraenoyl-CoA  (peroxisome)
   Genes: ACAA1
   Evidence: PMID 11734209

192. Beta Oxidation of Long Chain Fatty Acid, EC 4.2.1.74
   CoA + H2O + NAD+ + O2 + (7Z,10Z,13Z,16Z)-docosatetraenoyl-CoA → acetyl-CoA + arachidonyl-CoA + H+ + H2O2 + NADH  (peroxisome)
   Genes: (ACAA1 and HSD17B4 and ACOX1) or (ACAA1 and EHHADH and ACOX1)

193. Palmitoyl Coenzyme A:L-Carnitine O-Palmitoyltransferase, EC 2.3.1.21
   arachidonyl-CoA + L-carnitine → CoA + arachidonyl-carnitine  (peroxisome)
   Genes: CPT1A and CPT2
   Evidence: PMID 1735445, 1988962, 2355017, 6361812, 7892212

194. Beta Oxidation of Long Chain Fatty Acid, EC 4.2.1.74
   (9Z,12Z,15Z,18Z)-tetracosatetraenoyl-CoA + CoA + H2O + NAD+ + O2 → acetyl-CoA + H+ + H2O2 + NADH + (7Z,10Z,13Z,16Z)-docosatetraenoyl-CoA  (peroxisome)
   Genes: (ACAA1 and HSD17B4 and ACOX1) or (ACAA1 and EHHADH and ACOX1)

195. Beta Oxidation of Long Chain Fatty Acid, EC 4.2.1.74
   (9Z,12Z,15Z,18Z,21Z)-tetracosapentaenoyl-CoA + CoA + H2O + NAD+ + O2 → acetyl-CoA + H+ + H2O2 + NADH + (7Z,10Z,13Z,16Z,19Z)-docosapentaenoyl-CoA  (peroxisome)
   Genes: (ACAA1 and HSD17B4 and ACOX1) or (ACAA1 and EHHADH and ACOX1)

196. Beta Oxidation of Long Chain Fatty Acid, EC 4.2.1.74
   (6Z,9Z,12Z,15Z,18Z)-tetracosapentaenoyl-CoA + CoA + H2O + NAD+ + O2 → (4Z,7Z,10Z,13Z,16Z)-docosapentaenoyl-CoA + acetyl-CoA + H+ + H2O2 + NADH  (peroxisome)
   Genes: (ACAA1 and HSD17B4 and ACOX1) or (ACAA1 and EHHADH and ACOX1)

197. Beta Oxidation of Long Chain Fatty Acid, EC 4.2.1.74
   (4Z,7Z,10Z,13Z,16Z)-docosapentaenoyl-CoA + CoA + H2O + NAD+ + O2 → acetyl-CoA + H+ + H2O2 + NADH + (5Z,8Z,11Z,14Z,17Z)-eicosapentaenoyl-CoA  (peroxisome)
   Genes: (ACAA1 and HSD17B4 and ACOX1) or (ACAA1 and EHHADH and ACOX1)

198. Beta Oxidation of Long Chain Fatty Acid, EC 4.2.1.74
   CoA + H2O + NAD+ + (5Z,8Z,11Z,14Z,17Z)-eicosapentaenoyl-CoA → acetyl-CoA + H+ + NADH + (6Z,9Z,12Z,15Z)-octadecatetraenoyl-CoA  (peroxisome)
   Genes: (ACAA1 and EHHADH and ACOX1) or (ACAA1 and HSD17B4 and ACOX1)

199. Beta Oxidation of Long Chain Fatty Acid, EC 4.2.1.74
   5 CoA + 5 H2O + 5 NAD+ + O2 + (6Z,9Z,12Z,15Z)-octadecatetraenoyl-CoA → 5 acetyl-CoA + 5 H+ + H2O2 + 5 NADH + octanoyl-CoA  (peroxisome)
   Genes: (ACAA1 and HSD17B4 and ACOX1) or (ACAA1 and EHHADH and ACOX1)

200. Fatty Acid Beta Oxidation (C8->C6), Peroxisomal
   CoA + H2O + NAD+ + O2 + octanoyl-CoA → acetyl-CoA + H+ + H2O2 + hexanoyl-CoA + NADH  (peroxisome)
   Genes: ACAA1 and EHHADH and HSD17B4 and ACOX1
   Evidence: PMID 11411544

201. Fatty Acid Beta Oxidation (C6->C4), Peroxisomal
   CoA + H2O + hexanoyl-CoA + NAD+ + O2 → acetyl-CoA + butyryl-CoA + H+ + H2O2 + NADH  (peroxisome)
   Genes: ACAA1 and EHHADH and HSD17B4 and ACOX1
   Evidence: PMID 11356164

202. Acylcoa Hydrolase, Peroxisome
   H2O + hexanoyl-CoA → CoA + H+ + Hexanoate (N-C6:0)  (peroxisome) Closed in the default model.

203. Fatty Acid Beta Oxidation (C18:4->C16:4), Peroxisomal
   CoA + H2O + NAD+ + O2 + (6Z,9Z,12Z,15Z)-octadecatetraenoyl-CoA → acetyl-CoA + H+ + H2O2 + NADH + 4,7,10,13-Hexadecatetraenoyl Coenzyme A  (peroxisome)
   Genes: ACAA1 and EHHADH and HSD17B4 and ACOX1
   Evidence: PMID 20558530

204. Fatty Acid Beta Oxidation (C16:4->C16:5), Peroxisomal
   O2 + 4,7,10,13-Hexadecatetraenoyl Coenzyme A → H2O2 + 2,4,7,10,13-Hexadecapentaenoyl Coenzyme A  (peroxisome)
   Genes: ACOX1
   Evidence: PMID 18536048, 17458872

205. Fatty Acid Beta Oxidation (C16:5->C16:4), Peroxisomal
   H+ + NADPH + 2,4,7,10,13-Hexadecapentaenoyl Coenzyme A → NADP+ + 3,7,10,13-Hexadecatetraenoyl Coenzyme A  (peroxisome)
   Genes: DECR2
   Evidence: PMID 11514237

206. Isomerization (C16:4), Peroxisomal
   3,7,10,13-Hexadecatetraenoyl Coenzyme A → 2,7,10,13-Hexadecatetraenoyl Coenzyme A  (peroxisome)
   Genes: EHHADH or ECI2
   Evidence: PMID 1495956, 2303409, 10419495, 3582650

207. Fatty Acid Beta Oxidation (C16:4->C14:3), Peroxisomal
   CoA + H2O + NAD+ + 2,7,10,13-Hexadecatetraenoyl Coenzyme A → acetyl-CoA + H+ + NADH + 5,8,11-Tetradecatrienoyl Coenzyme A  (peroxisome)
   Genes: ACAA1 and EHHADH and HSD17B4
   Evidence: PMID 7876265, 20558530

208. Fatty Acid Beta Oxidation (C14:3->C12:3), Peroxisomal
   CoA + H2O + NAD+ + O2 + 5,8,11-Tetradecatrienoyl Coenzyme A → acetyl-CoA + H+ + H2O2 + NADH + 3,6,9-Dodecatrienoyl Coenzyme A  (peroxisome)
   Genes: ACAA1 and EHHADH and HSD17B4 and ACOX1
   Evidence: PMID 20558530

209. Isomerization (C12:3), Peroxisomal
   3,6,9-Dodecatrienoyl Coenzyme A → 2,6,9-Dodecatrienoyl Coenzyme A  (peroxisome)
   Genes: EHHADH or ECI2
   Evidence: PMID 1495956, 2303409, 10419495, 3582650

210. Fatty Acid Beta Oxidation (C12:3->C10:2), Peroxisomal
   CoA + H2O + NAD+ + 2,6,9-Dodecatrienoyl Coenzyme A → acetyl-CoA + H+ + NADH + 4,7-Decadienoyl Coenzyme A  (peroxisome)
   Genes: ACAA1 and EHHADH and HSD17B4
   Evidence: PMID 20558530, 20064629

211. Fatty Acid Beta Oxidation (C10:2->C10:3), Peroxisomal
   O2 + 4,7-Decadienoyl Coenzyme A → H2O2 + 2,4,7-Decatrienoyl Coenzyme A  (peroxisome)
   Genes: ACOX1
   Evidence: PMID 18536048, 17458872

212. Fatty Acid Beta Oxidation (C10:3->C10:2), Peroxisomal
   H+ + NADPH + 2,4,7-Decatrienoyl Coenzyme A → NADP+ + 3,7-Decadienoyl Coenzyme A  (peroxisome)
   Genes: DECR2
   Evidence: PMID 11514237

213. Isomerization (C10:2), Peroxisomal
   3,7-Decadienoyl Coenzyme A → 2,7-Decadienoyl Coenzyme A  (peroxisome)
   Genes: EHHADH or ECI2
   Evidence: PMID 1495956, 2303409, 10419495, 3582650

214. Fatty Acid Beta Oxidation (C10:2->C8:1), Peroxisomal
   CoA + H2O + NAD+ + 2,7-Decadienoyl Coenzyme A → acetyl-CoA + H+ + NADH + 5-Octenoyl Coenzyme A  (peroxisome)
   Genes: ACAA1 and EHHADH and HSD17B4
   Evidence: PMID 20558530

215. Fatty Acid Beta Oxidation (C8:1->C6:1), Peroxisomal
   CoA + H2O + NAD+ + O2 + 5-Octenoyl Coenzyme A → acetyl-CoA + H+ + H2O2 + NADH + 3-Hexenoyl Coenzyme A  (peroxisome)
   Genes: ACAA1 and EHHADH and HSD17B4 and ACOX1
   Evidence: PMID 20558530

216. Isomerization (C6:1), Peroxisomal
   3-Hexenoyl Coenzyme A → (2E)-hexenoyl-CoA  (peroxisome)
   Genes: EHHADH or ECI2
   Evidence: PMID 1495956, 2303409, 10419495, 3582650

217. Fatty Acid Beta Oxidation (C6:1->C4:0), Peroxisomal
   (2E)-hexenoyl-CoA + CoA + H2O + NAD+ → acetyl-CoA + butyryl-CoA + H+ + NADH  (peroxisome)
   Genes: ACAA1 and EHHADH and HSD17B4
   Evidence: PMID 20064629

218. Fatty Acid Beta Oxidation (C22:5->C22:6), Peroxisomal
   (4Z,7Z,10Z,13Z,16Z)-docosapentaenoyl-CoA + O2 → H2O2 + 2,4,7,10,13,16-Docosahexenoyl Coenzyme A  (peroxisome)
   Genes: ACOX1
   Evidence: PMID 18536048, 17458872

219. Fatty Acid Beta Oxidation (C22:6->C22:5), Peroxisomal
   H+ + NADPH + 2,4,7,10,13,16-Docosahexenoyl Coenzyme A → NADP+ + 3,7,10,13,16-Docosapentenoyl Coenzyme A  (peroxisome)
   Genes: DECR2
   Evidence: PMID 11514237

220. Isomerization (C22:5), Peroxisomal
   3,7,10,13,16-Docosapentenoyl Coenzyme A → 2,7,10,13,16-Docosapentenoyl Coenzyme A  (peroxisome)
   Genes: EHHADH or ECI2
   Evidence: PMID 1495956, 2303409, 10419495, 3582650

221. Fatty Acid Beta Oxidation (C22:5->C20:4), Peroxisomal
   CoA + H2O + NAD+ + 2,7,10,13,16-Docosapentenoyl Coenzyme A → acetyl-CoA + H+ + NADH + 5,8,11,14-Eicosatetraenoyl Coenzyme A  (peroxisome)
   Genes: ACAA1 and EHHADH and HSD17B4
   Evidence: PMID 20064629

222. Fatty Acid Beta Oxidation (C20:4->C20:5), Peroxisomal
   O2 + 5,8,11,14-Eicosatetraenoyl Coenzyme A → H2O2 + 2,5,8,11,14-Eicosapentaenoyl Coenzyme A  (peroxisome)
   Genes: ACOX1
   Evidence: PMID 18536048, 17458872

223. Fatty Acid Beta Oxidation (C20:5->C18:4), Peroxisomal
   CoA + H2O + NAD+ + 2,5,8,11,14-Eicosapentaenoyl Coenzyme A → acetyl-CoA + H+ + NADH + 3,6,9,12-Octadecatetraenoyl Coenzyme A  (peroxisome)
   Genes: ACAA1 and EHHADH and HSD17B4
   Evidence: PMID 20064629

224. Isomerization (C18:4), Peroxisomal
   3,6,9,12-Octadecatetraenoyl Coenzyme A → 2,6,9,12-Octadecatetraenoyl Coenzyme A  (peroxisome)
   Genes: EHHADH or ECI2
   Evidence: PMID 1495956, 2303409, 10419495, 3582650

225. Fatty Acid Beta Oxidation (C18:4->C16:3), Peroxisomal
   CoA + H2O + NAD+ + 2,6,9,12-Octadecatetraenoyl Coenzyme A → acetyl-CoA + H+ + NADH + 4,7,10-Hexadecatrienoyl Coenzyme A  (peroxisome)
   Genes: ACAA1 and EHHADH and HSD17B4
   Evidence: PMID 20064629

226. Fatty Acid Beta Oxidation (C16:3->C16:4), Peroxisomal
   O2 + 4,7,10-Hexadecatrienoyl Coenzyme A → H2O2 + 2,4,7,10-Hexadecatetraenoyl Coenzyme A  (peroxisome)
   Genes: ACOX1
   Evidence: PMID 18536048, 17458872

227. Fatty Acid Beta Oxidation (C16:4->C16:3), Peroxisomal
   H+ + NADPH + 2,4,7,10-Hexadecatetraenoyl Coenzyme A → NADP+ + 3,7,10-Hexadecatrienoyl Coenzyme A  (peroxisome)
   Genes: DECR2
   Evidence: PMID 11514237

228. Isomerization (C16:3), Peroxisomal
   3,7,10-Hexadecatrienoyl Coenzyme A → 2,7,10-Hexadecatrienoyl Coenzyme A  (peroxisome)
   Genes: EHHADH or ECI2
   Evidence: PMID 1495956, 2303409, 10419495, 3582650

229. Fatty Acid Beta Oxidation (C16:3->C14:2), Peroxisomal
   CoA + H2O + NAD+ + 2,7,10-Hexadecatrienoyl Coenzyme A → acetyl-CoA + H+ + NADH + 5,8-Tetradecadienoyl Coenzyme A  (peroxisome)
   Genes: ACAA1 and EHHADH and HSD17B4
   Evidence: PMID 20558530

230. Fatty Acid Beta Oxidation (C14:2->C12:2), Peroxisomal
   CoA + H2O + NAD+ + O2 + 5,8-Tetradecadienoyl Coenzyme A → acetyl-CoA + H+ + H2O2 + NADH + 3,6-Dodecadienoyl Coenzyme A  (peroxisome)
   Genes: ACAA1 and EHHADH and HSD17B4 and ACOX1
   Evidence: PMID 20558530

231. Isomerization (C12:2), Peroxisomal
   3,6-Dodecadienoyl Coenzyme A → 2,6-Dodecadienoyl Coenzyme A  (peroxisome)
   Genes: EHHADH or ECI2
   Evidence: PMID 1495956, 2303409, 10419495, 3582650

232. Fatty Acid Beta Oxidation (C12:2->C10:1), Peroxisomal
   CoA + H2O + NAD+ + 2,6-Dodecadienoyl Coenzyme A → 4-cis-decenoyl-CoA + acetyl-CoA + H+ + NADH  (peroxisome)
   Genes: ACAA1 and EHHADH and HSD17B4
   Evidence: PMID 20558530

233. RE1519X, EC 1.3.99.13
   4-cis-decenoyl-CoA + FAD → 2-trans-4-cis-decadienoyl-CoA + FADH2  (peroxisome)
   Genes: ACOX3 or ACOX1
   Evidence: PMID 10407780, 11356167, 8973539

234. Fatty Acid Beta Oxidation (C10:2->C10:1), Peroxisomal
   2-trans-4-cis-decadienoyl-CoA + H+ + NADPH → NADP+ + trans-3-decenoyl-CoA  (peroxisome)
   Genes: DECR2
   Evidence: PMID 11514237

235. Fatty Acid Beta Oxidation (C10:1->C10:2), Peroxisomal
   4-cis-decenoyl-CoA + O2 → 2-trans-4-cis-decadienoyl-CoA + H2O2  (peroxisome)
   Genes: ACOX1
   Evidence: PMID 18536048, 17458872

236. Beta Oxidation of Long Chain Fatty Acid, EC 4.2.1.74
   (6Z,9Z,12Z,15Z,18Z,21Z)-tetracosahexaenoyl-CoA + CoA + H2O + NAD+ + O2 → (4Z,7Z,10Z,13Z,16Z,19Z)-docosahexaenoyl-CoA + acetyl-CoA + H+ + H2O2 + NADH  (peroxisome)
   Genes: (ACAA1 and HSD17B4 and ACOX1) or (ACAA1 and EHHADH and ACOX1)

237. Beta Oxidation of Long Chain Fatty Acid, EC 4.2.1.74
   (4Z,7Z,10Z,13Z,16Z,19Z)-docosahexaenoyl-CoA + CoA + H2O + NAD+ → acetyl-CoA + H+ + NADH + (5Z,8Z,11Z,14Z,17Z)-eicosapentaenoyl-CoA  (peroxisome)
   Genes: (ACAA1 and HSD17B4 and ACOX1) or (ACAA1 and EHHADH and ACOX1)

238. Beta Oxidation of Long Chain Fatty Acid, EC 4.2.1.74
   CoA + H2O + hexacosanoyl-CoA + NAD+ + O2 → acetyl-CoA + H+ + H2O2 + NADH + tetracosanoyl-CoA  (peroxisome)
   Genes: (ACAA1 and HSD17B4 and ACOX1) or (ACAA1 and EHHADH and ACOX1)

239. Beta Oxidation of Long Chain Fatty Acid, EC 4.2.1.74
   2 CoA + 2 H2O + 2 NAD+ + 2 O2 + tetracosanoyl-CoA → 2 acetyl-CoA + eicosanoyl-CoA + 2 H+ + 2 H2O2 + 2 NADH  (peroxisome)
   Genes: (ACAA1 and HSD17B4 and ACOX1) or (ACAA1 and EHHADH and ACOX1)

240. Beta Oxidation of Long Chain Fatty Acid, EC 4.2.1.74
   CoA + eicosanoyl-CoA + H2O + NAD+ + O2 → acetyl-CoA + H+ + H2O2 + NADH + stearoyl-CoA  (peroxisome)
   Genes: (ACAA1 and HSD17B4 and ACOX1) or (ACAA1 and EHHADH and ACOX1)

241. Beta Oxidation of Long Chain Fatty Acid, EC 2.3.1.16
   CoA + H2O + NAD+ + O2 + stearoyl-CoA → acetyl-CoA + H+ + H2O2 + NADH + palmitoyl-CoA  (peroxisome)
   Genes: (ACAA1 and HSD17B4 and ACOX1) or (ACAA1 and EHHADH and ACOX1)

242. Beta Oxidation of Long Chain Fatty Acid, EC 4.2.1.74
   4 CoA + 4 H2O + 4 NAD+ + 4 O2 + palmitoyl-CoA → 4 acetyl-CoA + 4 H+ + 4 H2O2 + 4 NADH + octanoyl-CoA  (peroxisome)
   Genes: (ACAA1 and HSD17B4 and ACOX1) or (ACAA1 and EHHADH and ACOX1)

243. Palmitoyl Coenzyme A:L-Carnitine O-Palmitoyltransferase, EC 2.3.1.21
   L-carnitine + palmitoyl-CoA ⇌ CoA + L-palmitoylcarnitine  (peroxisome)
   Genes: CPT1A and CPT2
   Evidence: PMID 1735445, 1988962, 2355017, 6361812, 7892212

244. Fatty Acid Beta Oxidation (C16->C14), Peroxisomal
   CoA + H2O + NAD+ + O2 + palmitoyl-CoA → acetyl-CoA + H+ + H2O2 + myristoyl-CoA + NADH  (peroxisome)
   Genes: ACAA1 and EHHADH and HSD17B4 and ACOX1
   Evidence: PMID 11411544, 7876265

245. Fatty Acid Beta Oxidation (C14->C12), Peroxisomal
   CoA + H2O + myristoyl-CoA + NAD+ + O2 → acetyl-CoA + H+ + H2O2 + lauroyl-CoA + NADH  (peroxisome)
   Genes: ACAA1 and EHHADH and HSD17B4 and ACOX1
   Evidence: PMID 11411544

246. Fatty Acid Beta Oxidation (C12->C10), Peroxisomal
   CoA + H2O + lauroyl-CoA + NAD+ + O2 → acetyl-CoA + decanoyl-CoA + H+ + H2O2 + NADH  (peroxisome)
   Genes: ACAA1 and EHHADH and HSD17B4 and ACOX1
   Evidence: PMID 11411544

247. Fatty Acid Beta Oxidation (C10->C8), Peroxisomal
   CoA + decanoyl-CoA + H2O + NAD+ + O2 → acetyl-CoA + H+ + H2O2 + NADH + octanoyl-CoA  (peroxisome)
   Genes: ACAA1 and EHHADH and HSD17B4 and ACOX1
   Evidence: PMID 11411544

248. Fatty Acid Beta Oxidation (C24->C22), Peroxisomal
   CoA + H2O + NAD+ + O2 + tetracosanoyl-CoA → acetyl-CoA + docosanoyl-CoA + H+ + H2O2 + NADH  (peroxisome)
   Genes: ACAA1 and EHHADH and HSD17B4 and ACOX1
   Evidence: PMID 2117919

249. Fatty Acid Beta Oxidation (C22->C20), Peroxisomal
   CoA + docosanoyl-CoA + H2O + NAD+ + O2 → acetyl-CoA + eicosanoyl-CoA + H+ + H2O2 + NADH  (peroxisome)
   Genes: ACAA1 and EHHADH and HSD17B4 and ACOX1
   Evidence: PMID 11124748

250. Heptadecanoate Transport into the Mitochondria, EC 1.1.1.88
   heptadecanoylcarnitine [cytosol] ⇌ heptadecanoylcarnitine [mitochondria]
   Genes: SLC25A20
   Evidence: PMID 14598172

251. Lecithin-Cholesterol Acyltransferase, EC 2.3.1.43
   cholesterol + PC-LD pool → cholesterol-ester pool + 2-lysolecithin pool  (extracellular)
   Genes: LCAT
   Evidence: PMID 11435418, 11966470 Closed in the default model.

252. Transport into the Mitochondria (Carnitine), EC 4.4.1.5
   (6Z,9Z)-octadecadienoylcarnitine [cytosol] ⇌ (6Z,9Z)-octadecadienoylcarnitine [mitochondria]
   Genes: SLC25A20

253. Transport into the Mitochondria (Carnitine)
   linoleic-carnitine [cytosol] ⇌ linoleic-carnitine [mitochondria]
   Genes: SLC25A20

254. Transport into the Mitochondria (Carnitine)
   gamma-linolenoylcarnitine [cytosol] ⇌ gamma-linolenoylcarnitine [mitochondria]
   Genes: SLC25A20

255. Transport into the Cytosol from Peroxisome (Carnitine)
   O-propanoylcarnitine [peroxisome] → O-propanoylcarnitine [cytosol]
   Evidence: PMID 7654220 Closed in the default model.

256. Transport into the Mitochondria from Cytosol (Carnitine)
   O-propanoylcarnitine [cytosol] ⇌ O-propanoylcarnitine [mitochondria]
   Genes: SLC25A20
   Evidence: PMID 7654220

257. Pentadecanoate Transport into the Mitochondria, EC 4.2.1.17
   pentadecanoylcarnitine [cytosol] ⇌ pentadecanoylcarnitine [mitochondria]
   Genes: SLC25A20
   Evidence: PMID 14598172

258. Transport into the Mitochondria (Carnitine), EC 2.4.99.7
   (6Z,9Z,12Z,15Z)-octadecatetraenoylcarnitine [cytosol] ⇌ (6Z,9Z,12Z,15Z)-octadecatetraenoylcarnitine [mitochondria]
   Genes: SLC25A20

259. Transport into the Mitochondria (Carnitine)
   (9Z,12Z,15Z,18Z,21Z)-tetracosapentaenoylcarnitine [cytosol] ⇌ (9Z,12Z,15Z,18Z,21Z)-tetracosapentaenoylcarnitine [mitochondria]
   Genes: SLC25A20

260. Transport into the Mitochondria (Carnitine), EC 3.6.1.15
   (6Z,9Z,12Z,15Z,18Z)-tetracosapentaenoylcarnitine [cytosol] ⇌ (6Z,9Z,12Z,15Z,18Z)-tetracosapentaenoylcarnitine [mitochondria]
   Genes: SLC25A20

261. Transport into the Mitochondria (Carnitine)
   (9Z,12Z,15Z,18Z)-tetracosatetraenoylcarnitine [cytosol] ⇌ (9Z,12Z,15Z,18Z)-tetracosatetraenoylcarnitine [mitochondria]
   Genes: SLC25A20

262. Transport into the Mitochondria (Carnitine), EC 1.11.1.7
   (5Z,8Z,11Z,14Z,17Z)-eicosapentaenoylcarnitine [cytosol] ⇌ (5Z,8Z,11Z,14Z,17Z)-eicosapentaenoylcarnitine [mitochondria]
   Genes: SLC25A20

263. Transport into the Mitochondria (Carnitine), EC 2.7.1.28
   tetradecenoylcarnitine(5) [cytosol] ⇌ tetradecenoylcarnitine(5) [mitochondria]
   Genes: SLC25A20

264. Palmitoyl Coenzyme A:L-Carnitine O-Palmitoyltransferase, EC 2.3.1.21
   L-carnitine + linoleoyl-CoA → CoA + linoleic-carnitine  (peroxisome)
   Genes: CPT1A and CPT2
   Evidence: PMID 1735445, 1988962, 2355017, 6361812, 7892212

265. Long-Chain-Fatty-Acid---Coa Ligase, EC 6.2.1.3
   ATP + CoA + palmitolate → AMP + PPi + (2E)-hexadecenoyl-CoA  (endoplasmic reticulum)
   Genes: ACSL4 or ACSL3 or ACSBG2 or SLC27A2 or ACSL1 or ACSL6 or ACSL5
   Evidence: PMID 8584017

266. Long-Chain-Fatty-Acid---Coa Ligase, EC 6.2.1.3
   ATP + CoA + palmitolate → AMP + PPi + (2E)-hexadecenoyl-CoA  (cytosol)
   Genes: ACSL4 or ACSL3 or ACSBG2 or SLC27A2 or ACSL1 or ACSL6 or ACSL5
   Evidence: PMID 8584017

267. Long-Chain-Fatty-Acid---Coa Ligase, EC 6.2.1.3
   ATP + CoA + 8 H+ + stearidonic acid → AMP + PPi + stearoyl-CoA  (endoplasmic reticulum)
   Genes: ACSL4 or ACSL3 or ACSBG2 or SLC27A2 or ACSL1 or ACSL6 or ACSL5
   Evidence: PMID 8584017

268. Long-Chain-Fatty-Acid---Coa Ligase, EC 6.2.1.3
   ATP + CoA + linolenate → AMP + gamma-linolenoyl-CoA + PPi  (endoplasmic reticulum)
   Genes: ACSL4 or ACSL3 or ACSBG2 or SLC27A2 or ACSL1 or ACSL6 or ACSL5
   Evidence: PMID 8584017

269. Long-Chain-Acyl Coenzyme A Dehydrogenase, EC 2.3.1.86
   3-oxooleoyl-CoA + CoA → acetyl-CoA + palmitoleoyl-CoA  (mitochondria)
   Genes: (HADHB and ACAA2) or (ACAA1 and HADHB)

270. RE1516X, EC 1.3.99.13
   FAD + linoleoyl-CoA ⇌ FADH2 + trans,cis,cis-2,9,12-octadecatrienoyl-CoA  (peroxisome)
   Genes: ACOX3 or ACOX1
   Evidence: PMID 10407780, 11356167, 8973539

271. RE1517X, EC 1.3.99.13
   cis,cis-palmito-7,10-dienoyl-CoA + FAD ⇌ FADH2 + trans,cis,cis-2,7,10-hexadecatrienoyl-CoA  (peroxisome)
   Genes: ACOX3 or ACOX1
   Evidence: PMID 10407780, 11356167, 8973539

272. RE1518X, EC 1.3.99.13
   cis,cis-myristo-5,8-dienoyl-CoA + FAD ⇌ FADH2 + trans-2-cis,cis-5,8-tetradecatrienoyl-CoA  (peroxisome)
   Genes: ACOX3 or ACOX1
   Evidence: PMID 10407780, 11356167, 8973539

273. Long-Chain-Fatty-Acid- Coenzyme A Ligase, EC 6.2.1.3
   ATP + CoA + palmitolate → AMP + palmitoleoyl-CoA + PPi  (mitochondria)
   Genes: ACSL4 or ACSL3 or ACSL1 or ACSL6 or ACSL5
   Evidence: PMID 10479480, 9784915

274. RE2913X, EC 1.3.99.3
   FAD + palmitoleoyl-CoA ⇌ FADH2 + trans,cis-hexadeca-2,9-dienoyl-CoA  (peroxisome)
   Genes: ACOX3 or ACOX1
   Evidence: PMID 1047780, 11135616, 8973539

275. RE2914X, EC 1.3.99.3
   (7Z)-tetradecenoyl-CoA + FAD ⇌ FADH2 + trans,cis-myristo-2,7-dienoyl-CoA  (peroxisome)
   Genes: ACOX3 or ACOX1
   Evidence: PMID 1047780, 11135616, 8973539

276. Acyl Coenzyme A Oxidase, EC 1.3.3.6
   cis,cis-myristo-5,8-dienoyl-CoA + O2 → H2O2 + trans-2-cis,cis-5,8-tetradecatrienoyl-CoA  (mitochondria)
   Genes: ACOX1
   Evidence: PMID 10407780, 7775433

277. Dodecenoyl Coenzyme A Isomerase, EC 5.3.3.8
   trans-2-cis,cis-5,8-tetradecatrienoyl-CoA ⇌ (3E,5Z,8Z)-Tetradecatrienoyl Coenzyme A  (mitochondria)
   Genes: EHHADH or ECI1 or ECI2
   Evidence: PMID 10407780, 7775433

278. RE3000M, EC 2.3.1.16
   (3E,5Z,8Z)-Tetradecatrienoyl Coenzyme A ⇌ Trans-2-Cis,Cis-4,8-Tetradecatrienoyl Coenzyme A  (mitochondria)
   Genes: ECH1
   Evidence: PMID 10407780, 7775433

279. 2,4-Dienoyl Coenzyme A Reductase (NADPH), EC 1.3.1.34
   H+ + NADPH + Trans-2-Cis,Cis-4,8-Tetradecatrienoyl Coenzyme A ⇌ NADP+ + Trans-3-Cis-8-Tetradecadienoyl Coenzyme A  (mitochondria)
   Genes: DECR1
   Evidence: PMID 10407780, 7775433

280. Dodecenoyl Coenzyme A Isomerase, EC 5.3.3.8
   Trans-2-Cis-8-Tetradecadienoyl Coenzyme A ⇌ Trans-3-Cis-8-Tetradecadienoyl Coenzyme A  (mitochondria)
   Genes: EHHADH or ECI1 or ECI2
   Evidence: PMID 10407780, 7775433

281. Enoyl Coenzyme A Hydratase, EC 4.2.1.17
   H2O + Trans-2-Cis-8-Tetradecadienoyl Coenzyme A ⇌ (3S)-3-Hydroxy-Cis-8-Tetradecenoyl Coenzyme A  (mitochondria)
   Genes: HADHA or EHHADH or ECHS1 or HADHB
   Evidence: PMID 10407780, 7775433

282. 3-Hydroxyacyl Coenzyme A Dehydrogenase, EC 1.1.1.35
   NAD+ + (3S)-3-Hydroxy-Cis-8-Tetradecenoyl Coenzyme A ⇌ H+ + NADH + 3-Oxo-Cis-8-Tetradecenoyl Coenzyme A  (mitochondria)
   Genes: HSD17B10 or EHHADH or HSD17B4 or HADH
   Evidence: PMID 10407780, 7775433

283. Phytanate- Coenzyme A Ligase, EC 6.2.1.24
   ATP + CoA + phytanic acid ⇌ AMP + PPi + 3(S)-Phytanoyl Coenzyme A  (peroxisome)
   Genes: SLC27A2
   Evidence: PMID 11356164

284. Phytanoyl Coenzyme A Dioxygenase, EC 1.14.11.18
   AKG + O2 + 3(S)-Phytanoyl Coenzyme A → CO2 + succinate + 3(S)-2-Hydroxyphytanoyl Coenzyme A  (peroxisome)
   Genes: PHYH
   Evidence: PMID 8954107

285. RE3072X, EC 1.2.1.3
   3(S)-2-Hydroxyphytanoyl Coenzyme A ⇌ 2(S)-pristanal + formyl-CoA  (peroxisome)
   Genes: HACL1
   Evidence: PMID 10468558

286. Long-Chain-Aldehyde Dehydrogenase, EC 1.2.1.48
   2(S)-pristanal + H2O + NAD+ ⇌ 2 H+ + NADH + pristanic acid  (peroxisome)
   Evidence: PMID 11356164, 9662422

287. Long-Chain-Fatty-Acid- Coenzyme A Ligase, EC 6.2.1.3
   ATP + CoA + pristanic acid ⇌ (2S)-pristanoyl-CoA + AMP + PPi  (peroxisome)
   Genes: ACSL4 or ACSL3 or SLC27A2 or ACSL1 or ACSL6 or ACSL5
   Evidence: PMID 11060359, 11356164

288. Fatty Acid Activation (C15), Peroxisomal
   ATP + CoA + pristanic acid → AMP + PPi + Pristanoyl Coenzyme A  (peroxisome)
   Genes: SLC27A2
   Evidence: PMID 11591435, 10198260

289. Peroxisomal Lumped Long Chain Fatty Acid Oxidation, EC 3.1.4.17
   3 CoA + 3 H2O + 3 NAD+ + 2 O2 + Pristanoyl Coenzyme A → acetyl-CoA + 5 H+ + 2 H2O2 + 3 NADH + 2 propanoyl-CoA + 4,8-Dimethylnonanoyl Coenzyme A  (peroxisome)
   Genes: ACAA1 and ACOX3 and EHHADH and HSD17B4
   Evidence: PMID 11591435, 12814641, 15599942, 1679347, 7487879, 8188243

290. Carnitine Dimethyl Nonanoyl Transferase, Revsible, Peroxisomal, EC 2.3.1.7
   L-carnitine + 4,8-Dimethylnonanoyl Coenzyme A ⇌ CoA + 4,8-dimethylnonanoylcarnitine  (peroxisome)
   Genes: CROT or CRAT
   Evidence: PMID 15464416, 7829107

291. Peroxisomal Acyl Coenzyme A Thioesterase
   H2O + Pristanoyl Coenzyme A → CoA + H+ + pristanic acid  (peroxisome)
   Genes: ACOT2
   Evidence: PMID 10944470

292. Fatty Acid Beta Oxidation (C15Br->C13Br), Peroxisomal
   CoA + H2O + NAD+ + O2 + Pristanoyl Coenzyme A → 4,8,12-trimethyltridecanoyl-CoA + H+ + H2O2 + NADH + propanoyl-CoA  (peroxisome)
   Genes: ACAA1 and ACOX3 and EHHADH and HSD17B4
   Evidence: PMID 11591435

293. Fatty Acid Beta Oxidation (C13Br->C11Br), Peroxisomal
   4,8,12-trimethyltridecanoyl-CoA + CoA + H2O + NAD+ + O2 → acetyl-CoA + H+ + H2O2 + NADH + 2,6,10-Trimethyl Undecanoyl Coenzyme A  (peroxisome)
   Genes: ACAA1 and ACOX3 and EHHADH and HSD17B4
   Evidence: PMID 11591435

294. Fatty Acid Beta Oxidation (C11Br->C9Br), Peroxisomal
   CoA + H2O + NAD+ + O2 + 2,6,10-Trimethyl Undecanoyl Coenzyme A → H+ + H2O2 + NADH + propanoyl-CoA + 4,8-Dimethylnonanoyl Coenzyme A  (peroxisome)
   Genes: ACAA1 and ACOX3 and EHHADH and HSD17B4
   Evidence: PMID 11591435

295. RE3110R, EC 3.3.2.9
   (6Z,9Z,12Z,15Z)-octadecatetraenoyl-CoA + H+ + malonyl-CoA → CO2 + CoA + 3-keto-eicosa-8,11,14,17-all-cis-tetraenoyl-CoA  (endoplasmic reticulum)
   Genes: ELOVL5 or ELOVL1 or ELOVL6 or ELOVL2
   Evidence: PMID 10970790

296. RE3112R, EC 3.1.3.59
   H+ + NADPH + 3-keto-eicosa-8,11,14,17-all-cis-tetraenoyl-CoA ⇌ NADP+ + 3(S)-hydroxy-all-cis-8,11,14,17-eicosatetraenoyl-CoA  (endoplasmic reticulum)
   Genes: ELOVL1
   Evidence: PMID 10970790

297. RE3113R
   3(S)-hydroxy-all-cis-8,11,14,17-eicosatetraenoyl-CoA ⇌ H2O + eicosa-(2E,8Z,11Z,14Z,17Z)-pentaenoyl-CoA  (endoplasmic reticulum)
   Genes: ELOVL1
   Evidence: PMID 10970790

298. RE3106R
   H+ + NADPH + eicosa-(2E,8Z,11Z,14Z,17Z)-pentaenoyl-CoA ⇌ (8Z,11Z,14Z,17Z)-eicosatetraenoyl-CoA + NADP+  (endoplasmic reticulum)
   Genes: ELOVL1
   Evidence: PMID 10970790

299. RE3170R
   (8Z,11Z,14Z,17Z)-eicosatetraenoyl-CoA + H+ + malonyl-CoA → CO2 + CoA + 3-oxo-docosa-10,13,16,19-all-cis-tetraenoyl-CoA  (endoplasmic reticulum)
   Genes: ELOVL5 or ELOVL1 or ELOVL6 or ELOVL2
   Evidence: PMID 10970790

300. RE3171R, EC 6.2.1.3
   H+ + NADPH + 3-oxo-docosa-10,13,16,19-all-cis-tetraenoyl-CoA ⇌ NADP+ + 3(S)-hydroxy-docosa-10,13,16,19-all-cis-tetraenoyl-CoA  (endoplasmic reticulum)
   Genes: ELOVL1
   Evidence: PMID 10970790

301. RE3172R
   3(S)-hydroxy-docosa-10,13,16,19-all-cis-tetraenoyl-CoA ⇌ H2O + trans,cis,cis,cis,cis-2,10,13,16,19-docosapentaenoyl-CoA  (endoplasmic reticulum)
   Genes: ELOVL1
   Evidence: PMID 10970790

302. RE3169R, EC 1.1.1.35
   H+ + NADPH + trans,cis,cis,cis,cis-2,10,13,16,19-docosapentaenoyl-CoA ⇌ 10,13,16,19-docosatetraenoyl-CoA + NADP+  (endoplasmic reticulum)
   Genes: ELOVL1
   Evidence: PMID 10970790

303. RE3174R
   10,13,16,19-docosatetraenoyl-CoA + H+ + malonyl-CoA → CO2 + CoA + 3-oxo-tetracosa-12,15,18,21-all-cis-tetraenoyl-CoA  (endoplasmic reticulum)
   Genes: ELOVL5 or ELOVL1 or ELOVL6 or ELOVL2
   Evidence: PMID 10970790

304. RE3175R
   H+ + NADPH + 3-oxo-tetracosa-12,15,18,21-all-cis-tetraenoyl-CoA ⇌ NADP+ + 3(S)-hydroxy-tetracosa-12,15,18,21-all-cis-tetraenoyl-CoA  (endoplasmic reticulum)
   Genes: ELOVL1
   Evidence: PMID 10970790

305. RE3176R
   3(S)-hydroxy-tetracosa-12,15,18,21-all-cis-tetraenoyl-CoA ⇌ H2O + trans,cis,cis,cis,cis-2,12,15,18,21-tetracosapentaenoyl-CoA  (endoplasmic reticulum)
   Genes: ELOVL1
   Evidence: PMID 10970790

306. RE3173R
   H+ + NADPH + trans,cis,cis,cis,cis-2,12,15,18,21-tetracosapentaenoyl-CoA ⇌ 12,15,18,21-tetracosatetraenoyl-CoA + NADP+  (endoplasmic reticulum)
   Genes: ELOVL1
   Evidence: PMID 10970790

Subsystem: Fatty acid oxidation